Tyrosine, Tryptophan, and Phenylalanine Metabolism in Bradyrhizobium elkanii USDA 76
Subsystem of EMBL GEMs Bradyrhizobium elkanii USDA 76, a genome-scale metabolic model of Bradyrhizobium elkanii USDA 76. It holds 19 reactions and 31 genes.
The model file names no subsystems; reactions are grouped by the subsystem or pathway that their identifiers have in BiGG, VMH, KEGG or MetaCyc, so a group may be only a fragment of its pathway.

- D-Erythrose 4-phosphate + H2O + Phosphoenolpyruvate → 2-Dehydro-3-deoxy-D-arabino-heptonate 7-phosphate + Phosphate in the cytosol. 3-deoxy-D-arabino-heptulosonate 7-phosphate synthetase (EC 2.5.1.54), encoded by JEY66_RS27495 or JEY66_RS24880.
- 2-Dehydro-3-deoxy-D-arabino-heptonate 7-phosphate → 3-Dehydroquinate + Phosphate in the cytosol. 3-dehydroquinate synthase (EC 4.2.3.4), encoded by aroB.
- 3-Dehydroquinate → 3-Dehydroshikimate + H2O in the cytosol. 3-dehydroquinate dehydratase, irreversible (EC 4.2.1.10), encoded by aroQ.
- 3-Dehydroshikimate + H+ + NADPH ⇌ NADP+ + Shikimate in the cytosol. Shikimate dehydrogenase (EC 1.1.1.282), encoded by JEY66_RS01610 or WP_085964864.1.
- ATP + Shikimate → ADP + H+ + Shikimate 5-phosphate in the cytosol. Shikimate kinase (EC 2.7.1.71), encoded by WP_016841102.1 or JEY66_RS02015 or WP_018270174.1.
- Phosphoenolpyruvate + Shikimate 5-phosphate ⇌ 5-O-(1-Carboxyvinyl)-3-phosphoshikimate + Phosphate in the cytosol. 3-phosphoshikimate 1-carboxyvinyltransferase (EC 2.5.1.19), encoded by WP_085964750.1.
- 5-O-(1-Carboxyvinyl)-3-phosphoshikimate → Chorismate + Phosphate in the cytosol. Chorismate synthase (EC 4.2.3.5), encoded by aroC.
- Chorismate + L-Glutamine → Anthranilate + L-Glutamate + H+ + Pyruvate in the cytosol. Anthranilate synthase (EC 4.1.3.27), encoded by JEY66_RS10825 or JEY66_RS34900 or (JEY66_RS10825 and JEY66_RS34900) or (JEY66_RS34900 and pabB).
- Anthranilate + 5-Phospho-alpha-D-ribose 1-diphosphate → Diphosphate + N-(5-Phospho-D-ribosyl)anthranilate in the cytosol. Anthranilate phosphoribosyltransferase (EC 2.4.2.18), encoded by trpD or JEY66_RS34900.
- N-(5-Phospho-D-ribosyl)anthranilate → 1-(2-Carboxyphenylamino)-1-deoxy-D-ribulose 5-phosphate in the cytosol. Phosphoribosylanthranilate isomerase (irreversible) (EC 5.3.1.24), encoded by JEY66_RS00640.
- 1-(2-Carboxyphenylamino)-1-deoxy-D-ribulose 5-phosphate + H+ → C'-(3-Indolyl)-glycerol 3-phosphate + CO2 + H2O in the cytosol. Indole-3-glycerol-phosphate synthase (EC 4.1.1.48), encoded by trpC.
- C'-(3-Indolyl)-glycerol 3-phosphate + L-Serine → Glyceraldehyde 3-phosphate + H2O + L-Tryptophan in the cytosol. Tryptophan synthase (indoleglycerol phosphate) (EC 4.2.1.20), encoded by trpB and trpA.
- C'-(3-Indolyl)-glycerol 3-phosphate → Glyceraldehyde 3-phosphate + Indole in the cytosol. Tryptophan synthase (indoleglycerol phosphate) (EC 4.2.1.20), encoded by trpA.
- Indole + L-Serine → H2O + L-Tryptophan in the cytosol. Tryptophan synthase (indole) (EC 4.2.1.20), encoded by trpB.
- 2-Oxoglutarate + L-Phenylalanine ⇌ L-Glutamate + Phenylpyruvate in the cytosol. Phenylalanine transaminase (EC 2.6.1.9), encoded by hisH or JEY66_RS32590 or JEY66_RS32890 or WP_018268959.1 or JEY66_RS35020 or JEY66_RS07920 or hisC or WP_085964808.1.
- 2-Oxoglutarate + L-Tyrosine ⇌ 3-(4-Hydroxyphenyl)pyruvate + L-Glutamate in the cytosol. Tyrosine transaminase (EC 2.6.1.1, 2.6.1.5, 2.6.1.57), encoded by hisH or JEY66_RS32590 or WP_018268959.1 or JEY66_RS35020 or JEY66_RS07920 or hisC or WP_085964808.1.
- Chorismate → Prephenate in the cytosol. Chorismate mutase (EC 5.4.99.5), encoded by JEY66_RS05410.
- NAD+ + Prephenate → 3-(4-Hydroxyphenyl)pyruvate + CO2 + NADH in the cytosol. Prephenate dehydrogenase (EC 1.3.1.12), encoded by JEY66_RS05400 or JEY66_RS34220 or WP_085964750.1.
- H+ + Prephenate → CO2 + H2O + Phenylpyruvate in the cytosol. Prephenate dehydratase (EC 4.2.1.91), encoded by JEY66_RS05410 or JEY66_RS39165.